One subsystem of SRR9205709.asm1 (Gibbons-Lab/2021_microbiome_course_data), a genome-scale metabolic model of an organism or community that the file does not name: 3 reactions and 4 genes.
The model file names no subsystems; reactions are grouped by the subsystem or pathway that their identifiers have in BiGG, VMH, KEGG or MetaCyc, so a group may be only a fragment of its pathway.

1. Dihydrofolate reductase (NAD+), EC 1.5.1.3
   7,8-Dihydrofolate + H+ + Nicotinamide adenine dinucleotide - reduced → Nicotinamide adenine dinucleotide + 5,6,7,8-Tetrahydrofolate  (cytosol)
   Genes: k141_32_105

2. Glycine cleavage complex, EC 2.1.2.10
   S Aminomethyldihydrolipoylprotein CH6NS2X + 5,6,7,8-Tetrahydrofolate → Dihydrolipolprotein H2S2X + 5,10-Methylenetetrahydrofolate + Ammonium  (cytosol)
   Genes: k141_46_99 or (k141_46_99 and k141_4_56)

3. FGFT_1
   N1-(5-Phospho-D-ribosyl)glycinamide + H2O + 5,10-Methenyltetrahydrofolate → N2-Formyl-N1-(5-phospho-D-ribosyl)glycinamide + 2 H+ + 5,6,7,8-Tetrahydrofolate  (cytosol)
   Genes: k141_14_120

Genes: k141_32_105, k141_14_120, k141_46_99, k141_4_56

Subsystem: One carbon pool by folate